Cardiolipin Biosynthesis CL(i-14:0/a-15:0/18:0/i-18:0) (SMP0417941)

Organism: Mus musculus
Category: Metabolite Pathway / Metabolic

Summary
Cardiolipin (CL) is an important component of the inner mitochondrial membrane where it constitutes about 20% of the total lipid composition. It is essential for the optimal function of numerous enzymes that are involved in mitochondrial energy metabolism (Wikipedia). Cardiolipin biosynthesis occurs mainly in the mitochondria, but there also exists an alternative synthesis route for CDP-diacylglycerol that takes place in the endoplasmic reticulum. This second route may supplement this pathway. All membrane-localized enzymes are coloured dark green in the image. First, dihydroxyacetone phosphate (or glycerone phosphate) from glycolysis is used by the cytosolic enzyme glycerol-3-phosphate dehydrogenase [NAD(+)] to synthesize sn-glycerol 3-phosphate. Second, the mitochondrial outer membrane enzyme glycerol-3-phosphate acyltransferase esterifies an acyl-group to the sn-1 position of sn-glycerol 3-phosphate to form 1-acyl-sn-glycerol 3-phosphate (lysophosphatidic acid or LPA). Third, the enzyme 1-acyl-sn-glycerol-3-phosphate acyltransferase converts LPA into phosphatidic acid (PA or 1,2-diacyl-sn-glycerol 3-phosphate) by esterifying an acyl-group to the sn-2 position of the glycerol backbone. PA is then transferred to the inner mitochondrial membrane to continue cardiolipin synthesis. Fourth, magnesium-dependent phosphatidate cytidylyltransferase catalyzes the conversion of PA into CDP-diacylglycerol. Fifth, CDP-diacylglycerol--glycerol-3-phosphate 3-phosphatidyltransferase synthesizes phosphatidylglycerophosphate (PGP). Sixth, phosphatidylglycerophosphatase and protein-tyrosine phosphatase dephosphorylates PGP to form phosphatidylglycerol (PG). Last, cardiolipin synthase catalyzes the synthesis of cardiolipin by transferring a phosphatidyl group from a second CDP-diacylglycerol to PG. It requires a divalent metal cation cofactor.

Reactions among these elements
1. Dihydroxyacetone phosphate + NADH => Glycerol 3-phosphate + NAD; catalyst: Glycerol-3-phosphate dehydrogenase [NAD(+)], cytoplasmic (Gpd1)
2. Isotetradecanoyl-CoA + Glycerol 3-phosphate => Coenzyme A + LysoPA(i-14:0/0:0); catalyst: Glycerol-3-phosphate acyltransferase
3. LysoPA(i-14:0/0:0) + Anteisopentadecanoyl-CoA => PA(i-14:0/a-15:0) + Coenzyme A; catalyst: 1-Acyl-sn-glycerol-3-phosphate acyltransferase epsilon
4. Cytidine triphosphate + PA(i-14:0/a-15:0) => Pyrophosphate + CDP-DG(i-14:0/a-15:0); catalyst: Phosphatidate cytidylyltransferase 2
5. CDP-DG(i-14:0/a-15:0) + Glycerol 3-phosphate => PGP(i-14:0/a-15:0) + Cytidine monophosphate; catalyst: CDP-diacylglycerol--glycerol-3-phosphate 3-phosphatidyltransferase, mitochondrial

Proteins
Glycerol-3-phosphate dehydrogenase [NAD(+)], cytoplasmic (Gpd1, P13707); Glycerol-3-phosphate dehydrogenase [NAD(+)], cytoplasmic (Gpd1, Q5DTS5); 1-Acyl-sn-glycerol-3-phosphate acyltransferase epsilon (Agpat5, Q9D1E8); 1-acyl-sn-glycerol-3-phosphate acyltransferase epsilon (Agpat5, Q8CGN6); Phosphatidate cytidylyltransferase 2 (Cds2, Q99L43); Phosphatidate cytidylyltransferase 2 (Cds2, Q6NSU1); CDP-diacylglycerol--glycerol-3-phosphate 3-phosphatidyltransferase, mitochondrial (Pgs1, Q8BHF7); CDP-diacylglycerol--glycerol-3-phosphate 3-phosphatidyltransferase, mitochondrial (Pgs1, Q8R4R7); Phosphatidylglycerophosphatase and protein-tyrosine phosphatase 1 (Ptpmt1, Q66GT5); Phosphatidylglycerophosphatase and protein-tyrosine phosphatase 1 (Ptpmt1, Q9D622); Glycerol-3-phosphate acyltransferase; Cardiolipin synthase

Genes in the diagram
Gpam, Crls1

Metabolites
Anteisopentadecanoyl-CoA; CDP-DG(i-14:0/a-15:0); Coenzyme A; Cytidine monophosphate; Cytidine triphosphate; Dihydroxyacetone phosphate; Glycerol 3-phosphate; Hydrogen Ion; Isotetradecanoyl-CoA; LysoPA(i-14:0/0:0); NAD; NADH; PA(i-14:0/a-15:0); PG(16:0/16:0); PGP(i-14:0/a-15:0); Phosphate; Pyrophosphate; Water

References
PMID 3027100, PMID 3755721, PMID 3015943, PMID 1721057, PMID 16682971, PMID 16141072